Biosynthesis of amino acids - Streptococcus pyogenes SSI-1 (serotype M3)
KEGG pathway sps01230
Organism: Streptococcus pyogenes SSI-1 (serotype M3) (Prokaryotes > Bacteria > Bacilli > Streptococcus)
Genes are placed on KEGG's reference pathway by orthology. The organism may not use every step.
Class: Pathway map

Shikimate pathway, phosphoenolpyruvate + erythrose-4P => chorismate (module M00022, complete in this genome)
1) Phosphoenolpyruvate + D-Erythrose 4-phosphate => 2-Dehydro-3-deoxy-D-arabino-heptonate 7-phosphate. Phosphoenolpyruvate + D-Erythrose 4-phosphate + H2O <=> 2-Dehydro-3-deoxy-D-arabino-heptonate 7-phosphate + Orthophosphate (R01826, EC 2.5.1.54). Catalysed by 3-deoxy-7-phosphoheptulonate synthase: SPs0583.
2) 2-Dehydro-3-deoxy-D-arabino-heptonate 7-phosphate => 3-Dehydroquinate. 2-Dehydro-3-deoxy-D-arabino-heptonate 7-phosphate <=> 3-Dehydroquinate + Orthophosphate (R03083, EC 4.2.3.4). Catalysed by 3-dehydroquinate synthase: SPs0582.
3) 3-Dehydroquinate => 3-Dehydroshikimate. 3-Dehydroquinate <=> 3-Dehydroshikimate + H2O (R03084, EC 4.2.1.10). Catalysed by 3-dehydroquinate dehydratase I: SPs1311.
4) 3-Dehydroshikimate => Shikimate. Shikimate + NADP+ <=> 3-Dehydroshikimate + NADPH + H+ (R02413, EC 1.1.1.25). Catalysed by shikimate dehydrogenase: SPs1475.
5) Shikimate => Shikimate 3-phosphate. ATP + Shikimate <=> ADP + Shikimate 3-phosphate (R02412, EC 2.7.1.71). Catalysed by shikimate kinase: SPs0834.
6) Shikimate 3-phosphate => 5-O-(1-Carboxyvinyl)-3-phosphoshikimate. Phosphoenolpyruvate + Shikimate 3-phosphate <=> Orthophosphate + 5-O-(1-Carboxyvinyl)-3-phosphoshikimate (R03460, EC 2.5.1.19). Catalysed by 3-phosphoshikimate 1-carboxyvinyltransferase: SPs0833.
7) 5-O-(1-Carboxyvinyl)-3-phosphoshikimate => Chorismate. 5-O-(1-Carboxyvinyl)-3-phosphoshikimate <=> Chorismate + Orthophosphate (R01714, EC 4.2.3.5). Catalysed by chorismate synthase: SPs1310.

Glycolysis, core module involving three-carbon compounds (module M00002, complete in this genome)
1) Glycerone phosphate <=> D-Glyceraldehyde 3-phosphate. D-Glyceraldehyde 3-phosphate <=> Glycerone phosphate (R01015, EC 5.3.1.1). Catalysed by triosephosphate isomerase (TIM): SPs1422.
2) D-Glyceraldehyde 3-phosphate <=> 3-Phospho-D-glyceroyl phosphate. D-Glyceraldehyde 3-phosphate + Orthophosphate + NAD+ <=> 3-Phospho-D-glyceroyl phosphate + NADH + H+ (R01061, EC 1.2.1.12). Catalysed by glyceraldehyde 3-phosphate dehydrogenase (phosphorylating): SPs0207.
3) 3-Phospho-D-glyceroyl phosphate <=> 3-Phospho-D-glycerate. ATP + 3-Phospho-D-glycerate <=> ADP + 3-Phospho-D-glyceroyl phosphate (R01512, EC 2.7.2.3). Catalysed by phosphoglycerate kinase: SPs0243.
4) 3-Phospho-D-glycerate <=> 2-Phospho-D-glycerate. 2-Phospho-D-glycerate <=> 3-Phospho-D-glycerate (R01518, EC 5.4.2.11). Catalysed by 2,3-bisphosphoglycerate-dependent phosphoglycerate mutase: SPs0775.
5) 2-Phospho-D-glycerate <=> Phosphoenolpyruvate. 2-Phospho-D-glycerate <=> Phosphoenolpyruvate + H2O (R00658, EC 4.2.1.11). Catalysed by enolase 1/2/3: SPs1375.
6) Phosphoenolpyruvate => Pyruvate. ATP + Pyruvate <=> ADP + Phosphoenolpyruvate (R00200, EC 2.7.1.40). Catalysed by pyruvate kinase: SPs1111.

Pentose phosphate pathway, non-oxidative phase, fructose-6P => ribose-5P (module M00007, complete in this genome)
1) D-Fructose 6-phosphate + D-Glyceraldehyde 3-phosphate <=> D-Erythrose 4-phosphate + D-Xylulose 5-phosphate (R01067, EC 2.2.1.1). Catalysed by transketolase: SPs0404.
2) D-Erythrose 4-phosphate + D-Fructose 6-phosphate <=> Sedoheptulose 7-phosphate + D-Glyceraldehyde 3-phosphate. Sedoheptulose 7-phosphate + D-Glyceraldehyde 3-phosphate <=> D-Erythrose 4-phosphate + D-Fructose 6-phosphate (R08575, EC 2.2.1.2). Catalysed by transaldolase: SPs0403, SPs1679.
3) Sedoheptulose 7-phosphate + D-Glyceraldehyde 3-phosphate <=> D-Ribose 5-phosphate + D-Xylulose 5-phosphate (R01641, EC 2.2.1.1). Catalysed by transketolase: SPs0404.
4) D-Xylulose 5-phosphate <=> D-Ribulose 5-phosphate. D-Ribulose 5-phosphate <=> D-Xylulose 5-phosphate (R01529, EC 5.1.3.1). Catalysed by ribulose-phosphate 3-epimerase: SPs0197.
5) D-Ribulose 5-phosphate <=> D-Ribose 5-phosphate. D-Ribose 5-phosphate <=> D-Ribulose 5-phosphate (R01056, EC 5.3.1.6). Catalysed by ribose 5-phosphate isomerase A: SPs1245.

Proline biosynthesis, glutamate => proline (module M00015, complete in this genome)
1) L-Glutamate => L-Glutamyl 5-phosphate. ATP + L-Glutamate <=> ADP + L-Glutamyl 5-phosphate (R00239, EC 2.7.2.11). Catalysed by glutamate 5-kinase: SPs0457.
2) L-Glutamyl 5-phosphate => L-Glutamate 5-semialdehyde. L-Glutamate 5-semialdehyde + Orthophosphate + NADP+ <=> L-Glutamyl 5-phosphate + NADPH + H+ (R03313, EC 1.2.1.41). Catalysed by glutamate-5-semialdehyde dehydrogenase: SPs0458.
3) L-Glutamate 5-semialdehyde => (S)-1-Pyrroline-5-carboxylate. L-Glutamate 5-semialdehyde <=> (S)-1-Pyrroline-5-carboxylate + H2O (R03314). Non-enzymatic.
4) (S)-1-Pyrroline-5-carboxylate => L-Proline. L-Proline + NADP+ <=> (S)-1-Pyrroline-5-carboxylate + NADPH + H+ (R01251, EC 1.5.1.2). Catalysed by pyrroline-5-carboxylate reductase: SPs0089.

Cysteine biosynthesis, serine => cysteine (module M00021, complete in this genome)
1) L-Serine => O-Acetyl-L-serine. L-Serine + Acetyl-CoA <=> O-Acetyl-L-serine + CoA (R00586, EC 2.3.1.30). Catalysed by serine O-acetyltransferase: SPs1676.
2) O-Acetyl-L-serine + Hydrogen sulfide => L-Cysteine. O-Acetyl-L-serine + Hydrogen sulfide <=> L-Cysteine + Acetate (R00897, EC 2.5.1.47). Catalysed by cysteine synthase: SPs0499.

Cysteine biosynthesis, methionine => cysteine (module M00609, partly present)
1) L-Methionine => S-Adenosyl-L-methionine. Orthophosphate + Diphosphate + S-Adenosyl-L-methionine <=> ATP + L-Methionine + H2O (R00177, EC 2.5.1.6). Catalysed by S-adenosylmethionine synthetase: SPs0826, SPs1471.
2) S-Adenosyl-L-methionine => S-Adenosyl-L-homocysteine. Reaction R10404. No gene is listed for this step.
3) S-Adenosyl-L-homocysteine => S-Ribosyl-L-homocysteine. S-Adenosyl-L-homocysteine + H2O <=> S-Ribosyl-L-homocysteine + Adenine (R00194, EC 3.2.2.9). Catalysed by adenosylhomocysteine nucleosidase: SPs1542.
4) S-Ribosyl-L-homocysteine => L-Homocysteine. S-Ribosyl-L-homocysteine <=> (S)-4,5-Dihydroxypentane-2,3-dione + L-Homocysteine (R01291, EC 4.4.1.21). Catalysed by S-ribosylhomocysteine lyase: SPs0478.
5) L-Homocysteine => L-Cystathionine. Reaction R10305. No gene is listed for this step.
6) L-Cystathionine => L-Cysteine. Reaction R01001. No gene is listed for this step.

Formaldehyde assimilation, ribulose monophosphate pathway (module M00345, partly present)
1) D-Ribulose 5-phosphate + Formaldehyde <=> D-arabino-Hex-3-ulose 6-phosphate. Reaction R05338. No gene is listed for this step.
2) D-arabino-Hex-3-ulose 6-phosphate <=> D-Fructose 6-phosphate. Reaction R05339. No gene is listed for this step.
3) D-Fructose 6-phosphate <=> D-Fructose 1,6-bisphosphate. ATP + D-Fructose 6-phosphate <=> ADP + D-Fructose 1,6-bisphosphate (R00756, EC 2.7.1.11). Catalysed by 6-phosphofructokinase 1: SPs1112.
4) D-Fructose 1,6-bisphosphate <=> D-Glyceraldehyde 3-phosphate. D-Fructose 1,6-bisphosphate <=> Glycerone phosphate + D-Glyceraldehyde 3-phosphate (R01068, EC 4.1.2.13). Catalysed by fructose-bisphosphate aldolase, class II: SPs0237.

Further reactions
* 3-Methyl-2-oxobutanoic acid <=> L-Valine. L-Valine + 2-Oxoglutarate <=> 3-Methyl-2-oxobutanoic acid + L-Glutamate (R01214, EC 2.6.1.42). Catalysed by branched-chain amino acid aminotransferase: SPs1227.
* (S)-3-Methyl-2-oxopentanoic acid <=> L-Isoleucine. L-Isoleucine + 2-Oxoglutarate <=> (S)-3-Methyl-2-oxopentanoic acid + L-Glutamate (R02199, EC 2.6.1.42). Catalysed by branched-chain amino acid aminotransferase: SPs1227.
* L-Cystathionine => L-Homocysteine. L-Cystathionine + H2O <=> L-Homocysteine + Ammonia + Pyruvate (R01286, EC 4.4.1.13). Catalysed by cysteine-S-conjugate beta-lyase: SPs0136.
* Chorismate => Anthranilate. Chorismate + Ammonia <=> Anthranilate + Pyruvate + H2O (R00985, EC 4.1.3.27). Catalysed by anthranilate synthase component II: SPs1713.
* Chorismate => Anthranilate. Chorismate + L-Glutamine <=> Anthranilate + Pyruvate + L-Glutamate (R00986, EC 4.1.3.27). Catalysed by anthranilate synthase component II: SPs1713.
* Carbamoyl phosphate + L-Ornithine => L-Citrulline. Carbamoyl phosphate + L-Ornithine <=> Orthophosphate + L-Citrulline (R01398, EC 2.1.3.3). Catalysed by ornithine carbamoyltransferase: SPs0668.
* Chorismate <=> Prephenate (R01715, EC 5.4.99.5). Catalysed by chorismate mutase: SPs1383.
* D-Ribose 5-phosphate => 5-Phospho-alpha-D-ribose 1-diphosphate. ATP + D-Ribose 5-phosphate <=> AMP + 5-Phospho-alpha-D-ribose 1-diphosphate (R01049, EC 2.7.6.1). Catalysed by ribose-phosphate pyrophosphokinase: SPs0016, SPs0983.
* L-Aspartate => L-Asparagine. ATP + L-Aspartate + Ammonia <=> AMP + Diphosphate + L-Asparagine (R00483, EC 6.3.1.1). Catalysed by aspartate--ammonia ligase: SPs0672.
* L-Glutamate => L-Glutamine. ATP + L-Glutamate + Ammonia <=> ADP + Orthophosphate + L-Glutamine (R00253, EC 6.3.1.2). Catalysed by glutamine synthetase: SPs0246.
* Glycine <=> L-Serine. 5,10-Methylenetetrahydrofolate + Glycine + H2O <=> Tetrahydrofolate + L-Serine (R00945, EC 2.1.2.1). Catalysed by glycine hydroxymethyltransferase: SPs1002.
* L-Serine => Pyruvate. L-Serine <=> Pyruvate + Ammonia (R00220, EC 4.3.1.17). Catalysed by L-serine dehydratase: SPs1837, SPs1838.
* 2-Oxoglutarate <=> L-Glutamate. L-Alanine + 2-Oxoglutarate <=> Pyruvate + L-Glutamate (R00258, EC 2.6.1.2). Catalysed by alanine-synthesizing transaminase: SPs0321.
* (S)-1-Pyrroline-5-carboxylate => L-Proline. L-Proline + NAD+ <=> (S)-1-Pyrroline-5-carboxylate + NADH + H+ (R01248, EC 1.5.1.2). Catalysed by pyrroline-5-carboxylate reductase: SPs0089.
* O-Phospho-L-serine => L-Cysteine. O-Phospho-L-serine + Hydrogen sulfide <=> L-Cysteine + Orthophosphate (R07274, EC 2.5.1.47). Catalysed by cysteine synthase: SPs0499.
* L-Leucine <=> 4-Methyl-2-oxopentanoate. L-Leucine + 2-Oxoglutarate <=> 4-Methyl-2-oxopentanoate + L-Glutamate (R01090, EC 2.6.1.42). Catalysed by branched-chain amino acid aminotransferase: SPs1227.

Modules complete in this genome
* Cysteine biosynthesis, serine => cysteine (M00021)
* Shikimate pathway, phosphoenolpyruvate + erythrose-4P => chorismate (M00022)
* Glycolysis, core module involving three-carbon compounds (M00002)
* PRPP biosynthesis, ribose-5P => PRPP (M00005)
* Pentose phosphate pathway, non-oxidative phase, fructose-6P => ribose-5P (M00007)
* Proline biosynthesis, glutamate => proline (M00015)
